A KEGG organism pathway
Organism: Spirosoma linguale (Prokaryotes > Bacteria > Bacteroidota > Spirosoma) (part 4 of 8)
Derived from the reference map by orthology, which does not show that the pathway is active here.

Reaction sequence 54 (genes listed for only part of it)
3. 3-Ketoglutaryl-[acp] methyl ester <=> 3-Hydroxyglutaryl-[acp] methyl ester. 3-Ketoglutaryl-[acp] methyl ester + NADPH + H+ <=> 3-Hydroxyglutaryl-[acp] methyl ester + NADP+ (R10116, EC 1.1.1.100). Catalysed by 3-oxoacyl-[acyl-carrier protein] reductase: Slin_0401, Slin_0457, Slin_1373, Slin_2838, Slin_3739, Slin_3808, Slin_5846.
4. 3-Hydroxyglutaryl-[acp] methyl ester <=> Enoylglutaryl-[acp] methyl ester. 3-Hydroxyglutaryl-[acp] methyl ester <=> Enoylglutaryl-[acp] methyl ester + H2O (R10117, EC 4.2.1.59). Catalysed by 3-hydroxyacyl-[acyl-carrier-protein] dehydratase: Slin_3189.
5. Enoylglutaryl-[acp] methyl ester <=> Glutaryl-[acp] methyl ester. Enoylglutaryl-[acp] methyl ester + NADPH + H+ <=> Glutaryl-[acp] methyl ester + NADP+ (R10118, EC 1.3.1.10). Catalysed by enoyl-[acyl-carrier protein] reductase I: Slin_5892.
6. Glutaryl-[acp] methyl ester <=> 3-Ketopimeloyl-[acp] methyl ester. Glutaryl-[acp] methyl ester + Malonyl-[acyl-carrier protein] <=> 3-Ketopimeloyl-[acp] methyl ester + CO2 + Acyl-carrier protein (R10119, EC 2.3.1.179). Catalysed by 3-oxoacyl-[acyl-carrier-protein] synthase II: Slin_3190, Slin_5149.
7. 3-Ketopimeloyl-[acp] methyl ester <=> 3-Hydroxypimeloyl-[acp] methyl ester. 3-Ketopimeloyl-[acp] methyl ester + NADPH + H+ <=> 3-Hydroxypimeloyl-[acp] methyl ester + NADP+ (R10120, EC 1.1.1.100). Catalysed by 3-oxoacyl-[acyl-carrier protein] reductase: Slin_0401, Slin_0457, Slin_1373, Slin_2838, Slin_3739, Slin_3808, Slin_5846.
8. 3-Hydroxypimeloyl-[acp] methyl ester <=> Enoylpimeloyl-[acp] methyl ester. 3-Hydroxypimeloyl-[acp] methyl ester <=> Enoylpimeloyl-[acp] methyl ester + H2O (R10121, EC 4.2.1.59). Catalysed by 3-hydroxyacyl-[acyl-carrier-protein] dehydratase: Slin_3189.
9. Enoylpimeloyl-[acp] methyl ester <=> Pimeloyl-[acyl-carrier protein] methyl ester. Enoylpimeloyl-[acp] methyl ester + NADPH + H+ <=> Pimeloyl-[acyl-carrier protein] methyl ester + NADP+ (R10122, EC 1.3.1.10). Catalysed by enoyl-[acyl-carrier protein] reductase I: Slin_5892.
10. Pimeloyl-[acyl-carrier protein] methyl ester <=> Pimeloyl-[acyl-carrier protein]. Reaction R09725. No gene is listed for this step.

Reaction sequence 55 (genes listed for only part of it)
1. L-Glutamyl-tRNA(Glu) <=> (S)-4-Amino-5-oxopentanoate. Reaction R04109 (Slin_3619), as in step 2 of reaction sequence 6.
2. (S)-4-Amino-5-oxopentanoate <=> 5-Aminolevulinate. Reaction R02272 (Slin_2012), as in step 3 of reaction sequence 6.
3. 5-Aminolevulinate <=> Porphobilinogen. Reaction R00036 (Slin_5386), as in step 4 of reaction sequence 6.
4. Porphobilinogen <=> Hydroxymethylbilane. Reaction R00084 (Slin_5018), as in step 5 of reaction sequence 6.
5. Hydroxymethylbilane <=> Uroporphyrinogen III. Reaction R03165 (Slin_3227), as in step 6 of reaction sequence 6.
6. Uroporphyrinogen III <=> Coproporphyrinogen III. Reaction R03197 (Slin_6506), as in step 7 of reaction sequence 6.
7. Coproporphyrinogen III <=> Coproporphyrin III. Coproporphyrinogen III + 3 Oxygen <=> Coproporphyrin III + 3 Hydrogen peroxide (R04178, EC 1.3.3.15). Catalysed by protoporphyrinogen/coproporphyrinogen III oxidase: Slin_6103.
8. Coproporphyrin III <=> Fe-coproporphyrin III. Fe-coproporphyrin III + 2 H+ <=> Coproporphyrin III + Fe2+ (R11329, EC 4.99.1.9). Catalysed by protoporphyrin/coproporphyrin ferrochelatase: Slin_0649.
9. Fe-coproporphyrin III <=> Heme. Reaction R11522. No gene is listed for this step.

Reaction sequence 56 (genes listed for only part of it)
1. L-Glutamyl-tRNA(Glu) <=> (S)-4-Amino-5-oxopentanoate. Reaction R04109 (Slin_3619), as in step 2 of reaction sequence 6.
2. (S)-4-Amino-5-oxopentanoate <=> 5-Aminolevulinate. Reaction R02272 (Slin_2012), as in step 3 of reaction sequence 6.
3. 5-Aminolevulinate <=> Porphobilinogen. Reaction R00036 (Slin_5386), as in step 4 of reaction sequence 6.
4. Porphobilinogen <=> Hydroxymethylbilane. Reaction R00084 (Slin_5018), as in step 5 of reaction sequence 6.
5. Hydroxymethylbilane <=> Uroporphyrinogen III. Reaction R03165 (Slin_3227), as in step 6 of reaction sequence 6.
6. Uroporphyrinogen III <=> Precorrin 2. 2 S-Adenosyl-L-methionine + Uroporphyrinogen III <=> 2 S-Adenosyl-L-homocysteine + Precorrin 2 (R03194, EC 2.1.1.107). Catalysed by uroporphyrin-III C-methyltransferase: Slin_2052, Slin_5405.
7. Precorrin 2 <=> Sirohydrochlorin. Precorrin 2 + NAD+ <=> Sirohydrochlorin + NADH + H+ (R03947, EC 1.3.1.76). Catalysed by precorrin-2 dehydrogenase: Slin_0478.
8. Sirohydrochlorin <=> Siroheme. Reaction R02864. No gene is listed for this step.

Reaction sequence 57
1. L-Glutamine <=> Carbamoyl phosphate. 2 ATP + L-Glutamine + HCO3- + H2O <=> 2 ADP + Orthophosphate + L-Glutamate + Carbamoyl phosphate (R00575, EC 6.3.5.5). Catalysed by carbamoyl-phosphate synthase large subunit: Slin_6239; carbamoyl-phosphate synthase small subunit: Slin_5758.
2. Carbamoyl phosphate <=> N-Carbamoyl-L-aspartate. Carbamoyl phosphate + L-Aspartate <=> Orthophosphate + N-Carbamoyl-L-aspartate (R01397, EC 2.1.3.2). Catalysed by aspartate carbamoyltransferase catalytic subunit: Slin_0344.
3. N-Carbamoyl-L-aspartate <=> (S)-Dihydroorotate. (S)-Dihydroorotate + H2O <=> N-Carbamoyl-L-aspartate (R01993, EC 3.5.2.3). Catalysed by dihydroorotase: Slin_3965, Slin_3969, Slin_5385, Slin_6624.
4. (S)-Dihydroorotate <=> Orotate. (S)-Dihydroorotate + Quinone <=> Orotate + Hydroquinone (R01868, EC 1.3.5.2). Catalysed by dihydroorotate dehydrogenase: Slin_5856.
5. Orotate + 5-Phospho-alpha-D-ribose 1-diphosphate <=> Orotidine 5'-phosphate. Orotidine 5'-phosphate + Diphosphate <=> Orotate + 5-Phospho-alpha-D-ribose 1-diphosphate (R01870, EC 2.4.2.10). Catalysed by orotate phosphoribosyltransferase: Slin_1439.
6. Orotidine 5'-phosphate <=> UMP. Orotidine 5'-phosphate <=> UMP + CO2 (R00965, EC 4.1.1.23). Catalysed by orotidine-5'-phosphate decarboxylase: Slin_0435.

Reaction sequence 58 (genes listed for only part of it)
1. L-Glutamate <=> N-Acetyl-L-glutamate. Reaction R00259. No gene is listed for this step.
2. N-Acetyl-L-glutamate <=> N-Acetyl-L-glutamate 5-phosphate. ATP + N-Acetyl-L-glutamate <=> ADP + N-Acetyl-L-glutamate 5-phosphate (R02649, EC 2.7.2.8). Catalysed by acetylglutamate kinase: Slin_1157.
3. N-Acetyl-L-glutamate 5-phosphate <=> N-Acetyl-L-glutamate 5-semialdehyde. N-Acetyl-L-glutamate 5-semialdehyde + Orthophosphate + NADP+ <=> N-Acetyl-L-glutamate 5-phosphate + NADPH + H+ (R03443, EC 1.2.1.38). Catalysed by N-acetyl-gamma-glutamyl-phosphate reductase: Slin_0409.
4. N-Acetyl-L-glutamate 5-semialdehyde <=> N-Acetylornithine. N-Acetylornithine + 2-Oxoglutarate <=> N-Acetyl-L-glutamate 5-semialdehyde + L-Glutamate (R02283, EC 2.6.1.11). Catalysed by acetylornithine/N-succinyldiaminopimelate aminotransferase: Slin_1153.
5. N-Acetylornithine + Carbamoyl phosphate <=> N-Acetyl-L-citrulline. Reaction R07245. No gene is listed for this step.
6. N-Acetyl-L-citrulline <=> L-Citrulline. N-Acetyl-L-citrulline + H2O <=> Acetate + L-Citrulline (R09107, EC 3.5.1.16). Catalysed by acetylornithine deacetylase: Slin_0306.
7. L-Citrulline + L-Aspartate <=> N-(L-Arginino)succinate. ATP + L-Citrulline + L-Aspartate <=> AMP + Diphosphate + N-(L-Arginino)succinate (R01954, EC 6.3.4.5). Catalysed by argininosuccinate synthase: Slin_0407.
8. N-(L-Arginino)succinate <=> L-Arginine + Fumarate. N-(L-Arginino)succinate <=> Fumarate + L-Arginine (R01086, EC 4.3.2.1). Catalysed by argininosuccinate lyase: Slin_0375.

Reaction sequence 59 (genes listed for only part of it)
1. GTP <=> Formamidopyrimidine nucleoside triphosphate. Reaction R00428 (Slin_1006), as in step 1 of reaction sequence 4.
2. Formamidopyrimidine nucleoside triphosphate <=> 2,5-Diaminopyrimidine nucleoside triphosphate. Reaction R05046 (Slin_1006), as in step 2 of reaction sequence 4.
3. 2,5-Diaminopyrimidine nucleoside triphosphate <=> 2,5-Diamino-6-(5'-triphosphoryl-3',4'-trihydroxy-2'-oxopentyl)-amino-4-oxopyrimidine. Reaction R05048 (Slin_1006), as in step 3 of reaction sequence 4.
4. 2,5-Diamino-6-(5'-triphosphoryl-3',4'-trihydroxy-2'-oxopentyl)-amino-4-oxopyrimidine <=> 7,8-Dihydroneopterin 3'-triphosphate. Reaction R04639 (Slin_1006), as in step 4 of reaction sequence 4.
5. 7,8-Dihydroneopterin 3'-triphosphate <=> 6-Carboxy-5,6,7,8-tetrahydropterin. 7,8-Dihydroneopterin 3'-triphosphate + H2O <=> 6-Carboxy-5,6,7,8-tetrahydropterin + Acetaldehyde + Triphosphate (R09959, EC 4.1.2.50). Catalysed by 6-pyruvoyltetrahydropterin/6-carboxytetrahydropterin synthase: Slin_1005, Slin_3450.
6. 6-Carboxy-5,6,7,8-tetrahydropterin <=> 7-Carboxy-7-carbaguanine. 6-Carboxy-5,6,7,8-tetrahydropterin <=> 7-Carboxy-7-carbaguanine + Ammonia (R10002, EC 4.3.99.3). Catalysed by 7-carboxy-7-deazaguanine synthase: Slin_1782.
7. 7-Carboxy-7-carbaguanine <=> 7-Cyano-7-carbaguanine. Reaction R09978. No gene is listed for this step.
8. 7-Cyano-7-carbaguanine <=> 7-Aminomethyl-7-carbaguanine. Reaction R07605. No gene is listed for this step.

Reaction sequence 60 (genes listed for only part of it)
1. Phosphoenolpyruvate + D-Erythrose 4-phosphate <=> 2-Dehydro-3-deoxy-D-arabino-heptonate 7-phosphate. Reaction R01826. No gene is listed for this step.
2. 2-Dehydro-3-deoxy-D-arabino-heptonate 7-phosphate <=> 3-Dehydroquinate. 2-Dehydro-3-deoxy-D-arabino-heptonate 7-phosphate <=> 3-Dehydroquinate + Orthophosphate (R03083, EC 4.2.3.4). Catalysed by 3-dehydroquinate synthase: Slin_0084, Slin_3473.
3. 3-Dehydroquinate <=> 3-Dehydroshikimate. 3-Dehydroquinate <=> 3-Dehydroshikimate + H2O (R03084, EC 4.2.1.10). Catalysed by 3-dehydroquinate dehydratase II: Slin_2435.
4. 3-Dehydroshikimate <=> Shikimate. Reaction R02413. No gene is listed for this step.
5. Shikimate <=> Shikimate 3-phosphate. ATP + Shikimate <=> ADP + Shikimate 3-phosphate (R02412, EC 2.7.1.71). Catalysed by shikimate kinase: Slin_2313.
6. Shikimate 3-phosphate <=> 5-O-(1-Carboxyvinyl)-3-phosphoshikimate. Phosphoenolpyruvate + Shikimate 3-phosphate <=> Orthophosphate + 5-O-(1-Carboxyvinyl)-3-phosphoshikimate (R03460, EC 2.5.1.19). Catalysed by 3-phosphoshikimate 1-carboxyvinyltransferase: Slin_2931.
7. 5-O-(1-Carboxyvinyl)-3-phosphoshikimate <=> Chorismate. 5-O-(1-Carboxyvinyl)-3-phosphoshikimate <=> Chorismate + Orthophosphate (R01714, EC 4.2.3.5). Catalysed by chorismate synthase: Slin_5072.

Reaction sequence 61 (genes listed for only part of it)
1. Sulfur-carrier protein <=> Adenylyl-[sulfur-carrier protein]. Reaction R07459. No gene is listed for this step.
2. Adenylyl-[sulfur-carrier protein] <=> Thiocarboxy-[sulfur-carrier protein]. Reaction R07461. No gene is listed for this step.
3. New starting compound: L-Tyrosine <=> Iminoglycine. L-Tyrosine + S-Adenosyl-L-methionine + Reduced acceptor <=> Iminoglycine + 4-Cresol + 5'-Deoxyadenosine + L-Methionine + Acceptor (R10246, EC 4.1.99.19). Catalysed by 2-iminoacetate synthase: Slin_6575.
4. 1-Deoxy-D-xylulose 5-phosphate + Iminoglycine + Thiocarboxy-[sulfur-carrier protein] <=> 2-[(2R,5Z)-2-Carboxy-4-methylthiazol-5(2H)-ylidene]ethyl phosphate. 1-Deoxy-D-xylulose 5-phosphate + Iminoglycine + Thiocarboxy-[sulfur-carrier protein] <=> 2-[(2R,5Z)-2-Carboxy-4-methylthiazol-5(2H)-ylidene]ethyl phosphate + Sulfur-carrier protein + 2 H2O (R10247, EC 2.8.1.10). Catalysed by thiazole synthase: Slin_6574.
5. 2-[(2R,5Z)-2-Carboxy-4-methylthiazol-5(2H)-ylidene]ethyl phosphate <=> 2-(2-Carboxy-4-methylthiazol-5-yl)ethyl phosphate. Reaction R09977. No gene is listed for this step.
6. New starting compound: Aminoimidazole ribotide <=> 4-Amino-2-methyl-5-(phosphooxymethyl)pyrimidine. Reaction R03472. No gene is listed for this step.
7. 4-Amino-2-methyl-5-(phosphooxymethyl)pyrimidine <=> 4-Amino-5-hydroxymethyl-2-methylpyrimidine diphosphate. Reaction R04509 (Slin_3496), as in step 3 of reaction sequence 36.
8. 4-Amino-5-hydroxymethyl-2-methylpyrimidine diphosphate + 2-(2-Carboxy-4-methylthiazol-5-yl)ethyl phosphate <=> Thiamin monophosphate. 4-Amino-5-hydroxymethyl-2-methylpyrimidine diphosphate + 2-(2-Carboxy-4-methylthiazol-5-yl)ethyl phosphate <=> Thiamin monophosphate + Diphosphate + CO2 (R10712, EC 2.5.1.3). Catalysed by thiamine-phosphate pyrophosphorylase: Slin_3495, Slin_6573, Slin_6577.
9. Thiamin monophosphate <=> Thiamin diphosphate. ATP + Thiamin monophosphate <=> ADP + Thiamin diphosphate (R00617, EC 2.7.4.16). Catalysed by thiamine-monophosphate kinase: Slin_5192.

Reaction sequence 62 (genes listed for only part of it)
1. L-Leucine <=> 4-Methyl-2-oxopentanoate. L-Leucine + 2-Oxoglutarate <=> 4-Methyl-2-oxopentanoate + L-Glutamate (R01090, EC 2.6.1.42). Catalysed by branched-chain amino acid aminotransferase: Slin_1098, Slin_5563.
2. 4-Methyl-2-oxopentanoate + Enzyme N6-(lipoyl)lysine => [Dihydrolipoyllysine-residue (2-methylpropanoyl)transferase] S-(3-methylbutanoyl)dihydrolipoyllysine. Reaction R07601 then R07602. No gene is listed for this step.
3. [Dihydrolipoyllysine-residue (2-methylpropanoyl)transferase] S-(3-methylbutanoyl)dihydrolipoyllysine <=> 3-Methylbutanoyl-CoA + Enzyme N6-(dihydrolipoyl)lysine. Reaction R04097. No gene is listed for this step.
4. Enzyme N6-(dihydrolipoyl)lysine <=> Enzyme N6-(lipoyl)lysine. Reaction R07618 (Slin_5752, Slin_6035), as in step 6 of reaction sequence 3.
5. From the product of step 3: 3-Methylbutanoyl-CoA <=> 3-Methylcrotonyl-CoA. 3-Methylbutanoyl-CoA + FAD <=> 3-Methylcrotonyl-CoA + FADH2 (R04095, EC 1.3.8.7). Catalysed by acyl-CoA dehydrogenase: Slin_1392.
6. 3-Methylcrotonyl-CoA <=> 3-Methylglutaconyl-CoA. ATP + 3-Methylcrotonyl-CoA + HCO3- <=> ADP + Orthophosphate + 3-Methylglutaconyl-CoA (R04138, EC 6.4.1.4). Catalysed by 3-methylcrotonyl-CoA carboxylase beta subunit: Slin_4899.
7. 3-Methylglutaconyl-CoA <=> (S)-3-Hydroxy-3-methylglutaryl-CoA. Reaction R02085. No gene is listed for this step.
8. (S)-3-Hydroxy-3-methylglutaryl-CoA <=> Acetoacetate. (S)-3-Hydroxy-3-methylglutaryl-CoA <=> Acetyl-CoA + Acetoacetate (R01360, EC 4.1.3.4). Catalysed by hydroxymethylglutaryl-CoA lyase: Slin_3023.

Reaction sequence 63 (genes listed for only part of it)
1. D-Glucose 1-phosphate <=> ADP-glucose. Reaction R00948. No gene is listed for this step.
2. ADP-glucose <=> Amylose. ADP-glucose + Amylose <=> ADP + Amylose (R02421, EC 2.4.1.21). Catalysed by starch synthase: Slin_4463.
3. Amylose <=> Starch (R02110, EC 2.4.1.18). Catalysed by 1,4-alpha-glucan branching enzyme: Slin_0361, Slin_0398.
4. Starch <=> Maltodextrin. Starch + n H2O <=> (n+1) Maltodextrin (R11261, EC 3.2.1.68). Catalysed by isoamylase: Slin_0759.
5. Maltodextrin <=> 1-alpha-D-[(1->4)-alpha-D-Glucosyl](n-1)-alpha-D-glucopyranoside (R01824, EC 5.4.99.15). Catalysed by (1->4)-alpha-D-glucan 1-alpha-D-glucosylmutase: Slin_3112.
6. 1-alpha-D-[(1->4)-alpha-D-Glucosyl](n-1)-alpha-D-glucopyranoside <=> alpha,alpha-Trehalose. 1-alpha-D-[(1->4)-alpha-D-Glucosyl](n-1)-alpha-D-glucopyranoside + H2O <=> alpha,alpha-Trehalose + Maltodextrin (R11256, EC 3.2.1.141). Catalysed by maltooligosyltrehalose trehalohydrolase: Slin_3113, Slin_5281, Slin_6209.

Reaction sequence 64 (genes listed for only part of it)
1. D-Glucose 1-phosphate <=> UDP-glucose. Reaction R00289 (Slin_2596, Slin_4182), as in step 3 of reaction sequence 39.
2. UDP-glucose <=> UDP-glucuronate. Reaction R00286 (Slin_3526), as in step 1 of reaction sequence 45.
3. UDP-glucuronate <=> beta-D-Glucuronoside. Reaction R01383. No gene is listed for this step.
4. beta-D-Glucuronoside <=> D-Glucuronate. H2O + beta-D-Glucuronoside <=> D-Glucuronate + Alcohol (R01478, EC 3.2.1.31). Catalysed by beta-glucuronidase: Slin_2419.
5. D-Glucuronate <=> L-Gulonate. Reaction R01481. No gene is listed for this step.
6. L-Gulonate <=> L-Gulono-1,4-lactone. L-Gulono-1,4-lactone + H2O <=> L-Gulonate (R02933, EC 3.1.1.17). Catalysed by gluconolactonase: Slin_0076, Slin_2519, Slin_3203.
7. L-Gulono-1,4-lactone => Ascorbate. Reaction R03184 then R00647 or R10053. No gene is listed for this step.

Reaction sequence 65 (genes listed for only part of it)
1. D-Glucuronate <=> D-Fructuronate (R01482, EC 5.3.1.12). Catalysed by glucuronate isomerase: Slin_1060, Slin_4786.
2. D-Fructuronate <=> D-Mannonate. Reaction R02454. No gene is listed for this step.
3. D-Mannonate <=> 2-Dehydro-3-deoxy-D-gluconate. D-Mannonate <=> 2-Dehydro-3-deoxy-D-gluconate + H2O (R05606, EC 4.2.1.8). Catalysed by mannonate dehydratase: Slin_1059, Slin_1069, Slin_3895, Slin_6196; mannonate dehydratase: Slin_3948.
4. 2-Dehydro-3-deoxy-D-gluconate <=> 2-Dehydro-3-deoxy-6-phospho-D-gluconate. Reaction R01541 (Slin_1057, Slin_1246), as in step 4 of reaction sequence 24.
5. 2-Dehydro-3-deoxy-6-phospho-D-gluconate <=> Pyruvate + D-Glyceraldehyde 3-phosphate. Reaction R05605 (Slin_1245, Slin_3955), as in step 5 of reaction sequence 24.

Reaction sequence 66 (genes listed for only part of it)
1. L-Tyrosine <=> 3-(4-Hydroxyphenyl)pyruvate. L-Tyrosine + 2-Oxoglutarate <=> 3-(4-Hydroxyphenyl)pyruvate + L-Glutamate (R00734, EC 2.6.1.1, 2.6.1.9). Catalysed by aspartate aminotransferase: Slin_4403; histidinol-phosphate aminotransferase: Slin_1795, Slin_3478, Slin_6129.
2. 3-(4-Hydroxyphenyl)pyruvate <=> Homogentisate. 3-(4-Hydroxyphenyl)pyruvate + Oxygen <=> Homogentisate + CO2 (R02521, EC 1.13.11.27). Catalysed by 4-hydroxyphenylpyruvate dioxygenase: Slin_6320.
3. Homogentisate <=> 4-Maleylacetoacetate. Homogentisate + Oxygen <=> 4-Maleylacetoacetate (R02519, EC 1.13.11.5). Catalysed by homogentisate 1,2-dioxygenase: Slin_6321.
4. 4-Maleylacetoacetate <=> 4-Fumarylacetoacetate. Reaction R03181. No gene is listed for this step.
5. 4-Fumarylacetoacetate <=> Acetoacetate + Fumarate. Acetoacetate + Fumarate <=> 4-Fumarylacetoacetate + H2O (R01364, EC 3.7.1.2). Catalysed by fumarylacetoacetase: Slin_6317.

Reaction sequence 67 (genes listed for only part of it)
1. D-Galactonate <=> 2-Dehydro-3-deoxy-D-galactonate. D-Galactonate <=> 2-Dehydro-3-deoxy-D-galactonate + H2O (R03033, EC 4.2.1.6). Catalysed by galactonate dehydratase: Slin_3945, Slin_3949, Slin_6193.
2. 2-Dehydro-3-deoxy-D-galactonate <=> 2-Dehydro-3-deoxy-6-phospho-D-galactonate. ATP + 2-Dehydro-3-deoxy-D-galactonate <=> ADP + 2-Dehydro-3-deoxy-6-phospho-D-galactonate (R03387, EC 2.7.1.58). Catalysed by 2-dehydro-3-deoxygalactonokinase: Slin_3954.
3. 2-Dehydro-3-deoxy-6-phospho-D-galactonate <=> D-Glyceraldehyde 3-phosphate. Reaction R01064. No gene is listed for this step.
4. D-Glyceraldehyde 3-phosphate <=> 3-Phospho-D-glyceroyl phosphate. Reaction R01061 (Slin_1998, Slin_4168), as in step 6 of reaction sequence 10.
5. 3-Phospho-D-glyceroyl phosphate <=> 3-Phospho-D-glycerate. Reaction R01512 (Slin_3127), as in step 7 of reaction sequence 10.

Reaction sequence 68 (genes listed for only part of it)
1. GTP <=> (8S)-3',8-Cyclo-7,8-dihydroguanosine 5'-triphosphate. GTP + S-Adenosyl-L-methionine + Reduced acceptor <=> (8S)-3',8-Cyclo-7,8-dihydroguanosine 5'-triphosphate + 5'-Deoxyadenosine + L-Methionine + Acceptor (R09394, EC 4.1.99.22). Catalysed by GTP 3',8-cyclase: Slin_4668.
2. (8S)-3',8-Cyclo-7,8-dihydroguanosine 5'-triphosphate <=> Precursor Z. (8S)-3',8-Cyclo-7,8-dihydroguanosine 5'-triphosphate + H2O <=> Precursor Z + Diphosphate (R11372, EC 4.6.1.17). Catalysed by cyclic pyranopterin monophosphate synthase: Slin_2809.
3. Precursor Z <=> Molybdopterin. Reaction R09395. No gene is listed for this step.
4. Molybdopterin <=> Adenylated molybdopterin. ATP + Molybdopterin <=> Diphosphate + Adenylated molybdopterin (R09726, EC 2.7.7.75). Catalysed by molybdopterin adenylyltransferase: Slin_5694.
5. Adenylated molybdopterin <=> Molybdoenzyme molybdenum cofactor. Adenylated molybdopterin + Molybdate <=> Molybdoenzyme molybdenum cofactor + AMP + H2O (R09735, EC 2.10.1.1). Catalysed by molybdopterin molybdotransferase: Slin_2812.

Reaction sequence 69 (genes listed for only part of it)
1. UDP <=> dUDP. Reaction R02018 (Slin_6359, Slin_5045), as in step 7 of reaction sequence 12.
2. dUDP <=> dUTP. Reaction R02331 (Slin_6029), as in step 8 of reaction sequence 12.
3. dUTP <=> dUMP. Reaction R02100. No gene is listed for this step.
4. dUMP <=> dTMP. dUMP + 5,10-Methylenetetrahydrofolate <=> Dihydrofolate + dTMP (R02101, EC 2.1.1.45). Catalysed by thymidylate synthase: Slin_2832.
5. dTMP <=> dTDP. Reaction R02094. No gene is listed for this step.
6. dTDP <=> dTTP. ATP + dTDP <=> ADP + dTTP (R02093, EC 2.7.4.6). Catalysed by nucleoside-diphosphate kinase: Slin_6029.

Reaction sequence 70 (genes listed for only part of it)
1. D-Fructose 6-phosphate <=> D-Glucosamine 6-phosphate. L-Glutamine + D-Fructose 6-phosphate <=> L-Glutamate + D-Glucosamine 6-phosphate (R00768, EC 2.6.1.16). Catalysed by glutamine---fructose-6-phosphate transaminase (isomerizing): Slin_2658, Slin_4464.
2. D-Glucosamine 6-phosphate <=> alpha-D-Glucosamine 1-phosphate. Reaction R02060. No gene is listed for this step.
3. alpha-D-Glucosamine 1-phosphate <=> N-Acetyl-alpha-D-glucosamine 1-phosphate. Reaction R05332. No gene is listed for this step.
4. N-Acetyl-alpha-D-glucosamine 1-phosphate <=> UDP-N-acetyl-alpha-D-glucosamine. Reaction R00416. No gene is listed for this step.
5. UDP-N-acetyl-alpha-D-glucosamine <=> UDP-N-acetyl-3-(1-carboxyvinyl)-D-glucosamine. Phosphoenolpyruvate + UDP-N-acetyl-alpha-D-glucosamine <=> UDP-N-acetyl-3-(1-carboxyvinyl)-D-glucosamine + Orthophosphate (R00660, EC 2.5.1.7). Catalysed by UDP-N-acetylglucosamine 1-carboxyvinyltransferase: Slin_6517.
6. UDP-N-acetyl-3-(1-carboxyvinyl)-D-glucosamine <=> UDP-N-acetylmuramate. UDP-N-acetylmuramate + NAD+ <=> UDP-N-acetyl-3-(1-carboxyvinyl)-D-glucosamine + NADH + H+ (R03191, EC 1.3.1.98). Catalysed by UDP-N-acetylmuramate dehydrogenase: Slin_5155. Alternatively: UDP-N-acetylmuramate + NADP+ <=> UDP-N-acetyl-3-(1-carboxyvinyl)-D-glucosamine + NADPH + H+ (R03192, EC 1.3.1.98). Catalysed by UDP-N-acetylmuramate dehydrogenase: Slin_5155.

Reaction sequence 71
1. Chorismate <=> Prephenate (R01715, EC 5.4.99.5). Catalysed by chorismate mutase: Slin_5731; chorismate mutase / prephenate dehydratase: Slin_2566.
2. Prephenate <=> Phenylpyruvate. Prephenate <=> Phenylpyruvate + H2O + CO2 (R01373, EC 4.2.1.51). Catalysed by chorismate mutase / prephenate dehydratase: Slin_2566.
3. Phenylpyruvate <=> L-Phenylalanine. L-Phenylalanine + 2-Oxoglutarate <=> Phenylpyruvate + L-Glutamate (R00694, EC 2.6.1.1, 2.6.1.9). Catalysed by aspartate aminotransferase: Slin_4403; histidinol-phosphate aminotransferase: Slin_1795, Slin_3478, Slin_6129.

Reaction sequence 72 (genes listed for only part of it)
1. Phosphoenolpyruvate <=> (2R)-O-Phospho-3-sulfolactate. (2R)-O-Phospho-3-sulfolactate <=> Sulfite + Phosphoenolpyruvate (R07476, EC 4.4.1.19). Catalysed by phosphosulfolactate synthase: Slin_0707.
2. (2R)-O-Phospho-3-sulfolactate <=> (2R)-3-Sulfolactate. (2R)-O-Phospho-3-sulfolactate + H2O <=> (2R)-3-Sulfolactate + Orthophosphate (R05789, EC 3.1.3.71). Catalysed by 2-phosphosulfolactate phosphatase: Slin_4415.
3. (2R)-3-Sulfolactate <=> 3-Sulfopyruvate. (2R)-3-Sulfolactate + NAD+ <=> 3-Sulfopyruvate + NADH + H+ (R07136, EC 1.1.1.37). Catalysed by malate dehydrogenase: Slin_4496.
4. 3-Sulfopyruvate <=> Sulfoacetaldehyde. Reaction R05774. No gene is listed for this step.
5. Sulfoacetaldehyde <=> Coenzyme M. Reaction R09153. No gene is listed for this step.

Reaction sequence 73
1. Dimethylallyl diphosphate + Isopentenyl diphosphate <=> Geranyl diphosphate. Dimethylallyl diphosphate + Isopentenyl diphosphate <=> Diphosphate + Geranyl diphosphate (R01658, EC 2.5.1.1). Catalysed by geranylgeranyl diphosphate synthase, type II: Slin_5744.
2. Geranyl diphosphate + Isopentenyl diphosphate <=> trans,trans-Farnesyl diphosphate. Geranyl diphosphate + Isopentenyl diphosphate <=> Diphosphate + trans,trans-Farnesyl diphosphate (R02003, EC 2.5.1.10). Catalysed by geranylgeranyl diphosphate synthase, type II: Slin_5744.
3. trans,trans-Farnesyl diphosphate + Isopentenyl diphosphate <=> Geranylgeranyl diphosphate. trans,trans-Farnesyl diphosphate + Isopentenyl diphosphate <=> Diphosphate + Geranylgeranyl diphosphate (R02061, EC 2.5.1.29). Catalysed by geranylgeranyl diphosphate synthase, type II: Slin_5744.

Reaction sequence 74 (genes listed for only part of it)
1. L-Methionine <=> S-Adenosyl-L-methionine. Orthophosphate + Diphosphate + S-Adenosyl-L-methionine <=> ATP + L-Methionine + H2O (R00177, EC 2.5.1.6). Catalysed by S-adenosylmethionine synthetase: Slin_0449.
2. S-Adenosyl-L-methionine <=> S-Adenosyl-L-homocysteine. Reaction R04858. No gene is listed for this step.
3. S-Adenosyl-L-homocysteine <=> L-Homocysteine. S-Adenosyl-L-homocysteine + H2O <=> Adenosine + L-Homocysteine (R00192, EC 3.13.2.1). Catalysed by adenosylhomocysteinase: Slin_4338.
4. L-Serine + L-Homocysteine <=> L-Cystathionine. Reaction R01290 (Slin_5829), as in step 1 of reaction sequence 43.

Reaction sequence 75 (genes listed for only part of it)
1. Tetrahydrofolate <=> 5,10-Methylenetetrahydrofolate. 5,10-Methylenetetrahydrofolate + Glycine + H2O <=> Tetrahydrofolate + L-Serine (R00945, EC 2.1.2.1). Catalysed by glycine hydroxymethyltransferase: Slin_4970.
2. 5,10-Methylenetetrahydrofolate <=> 5,10-Methenyltetrahydrofolate. 5,10-Methylenetetrahydrofolate + NADP+ <=> 5,10-Methenyltetrahydrofolate + NADPH (R01220, EC 1.5.1.5). Catalysed by methylenetetrahydrofolate dehydrogenase (NADP+) / methenyltetrahydrofolate cyclohydrolase: Slin_1575.
3. 5,10-Methenyltetrahydrofolate <=> 10-Formyltetrahydrofolate. 5,10-Methenyltetrahydrofolate + H2O <=> 10-Formyltetrahydrofolate + H+ (R01655, EC 3.5.4.9). Catalysed by methylenetetrahydrofolate dehydrogenase (NADP+) / methenyltetrahydrofolate cyclohydrolase: Slin_1575.
4. 10-Formyltetrahydrofolate <=> Tetrahydrofolate. Reaction R00943. No gene is listed for this step.

Reaction sequence 76
1. Propanoyl-CoA <=> (S)-Methylmalonyl-CoA. ATP + Propanoyl-CoA + HCO3- <=> ADP + Orthophosphate + (S)-Methylmalonyl-CoA (R01859, EC 6.4.1.3). Catalysed by propionyl-CoA carboxylase beta subunit: Slin_1632.
2. (S)-Methylmalonyl-CoA <=> (R)-Methylmalonyl-CoA. (R)-Methylmalonyl-CoA <=> (S)-Methylmalonyl-CoA (R02765, EC 5.1.99.1). Catalysed by methylmalonyl-CoA/ethylmalonyl-CoA epimerase: Slin_5823.
3. (R)-Methylmalonyl-CoA <=> Succinyl-CoA (R00833, EC 5.4.99.2). Catalysed by methylmalonyl-CoA mutase: Slin_6640, Slin_6641.

Reaction sequence 77 (genes listed for only part of it)
1. D-Galactose <=> alpha-D-Galactose (R10619, EC 5.1.3.3). Catalysed by aldose 1-epimerase: Slin_1235, Slin_2977, Slin_3046.
2. alpha-D-Galactose <=> alpha-D-Galactose 1-phosphate. ATP + alpha-D-Galactose <=> ADP + alpha-D-Galactose 1-phosphate (R01092, EC 2.7.1.6). Catalysed by galactokinase: Slin_1000, Slin_3026.
3. alpha-D-Galactose 1-phosphate + UDP-glucose <=> UDP-alpha-D-galactose + D-Glucose 1-phosphate. Reaction R00955. No gene is listed for this step.
4. UDP-alpha-D-galactose <=> UDP-glucose. Reaction R00291 (Slin_5839), as in step 1 of reaction sequence 46.

Reaction sequence 78 (genes listed for only part of it)
1. Betaine <=> N,N-Dimethylglycine. Reaction R13016. No gene is listed for this step.
2. N,N-Dimethylglycine <=> Sarcosine. Reaction R01564 or R01565 or R13028. No gene is listed for this step.
3. Sarcosine <=> Glycine. Sarcosine + H2O + Oxygen <=> Glycine + Formaldehyde + Hydrogen peroxide (R00610, EC 1.5.3.1). Catalysed by sarcosine oxidase: Slin_0149.
4. Glycine <=> L-Serine. Reaction R00945 (Slin_4970), as in step 1 of reaction sequence 75.
5. L-Serine <=> Pyruvate. L-Serine <=> Pyruvate + Ammonia (R00220, EC 4.3.1.17, 4.3.1.19). Catalysed by L-serine dehydratase: Slin_2740; threonine dehydratase: Slin_5911.

Reaction sequence 79 (genes listed for only part of it)
1. Hydroxyproline <=> cis-4-Hydroxy-D-proline (R03296, EC 5.1.1.8). Catalysed by 4-hydroxyproline epimerase: Slin_1478.
2. cis-4-Hydroxy-D-proline <=> 1-Pyrroline-4-hydroxy-2-carboxylate. Reaction R11428. No gene is listed for this step.
3. 1-Pyrroline-4-hydroxy-2-carboxylate <=> 2,5-Dioxopentanoate. 1-Pyrroline-4-hydroxy-2-carboxylate + H2O <=> 2,5-Dioxopentanoate + Ammonia (R02280, EC 3.5.4.22). Catalysed by 1-pyrroline-4-hydroxy-2-carboxylate deaminase: Slin_1479.
4. 2,5-Dioxopentanoate <=> 2-Oxoglutarate. 2,5-Dioxopentanoate + NADP+ + H2O <=> 2-Oxoglutarate + NADPH + H+ (R00264, EC 1.2.1.26, 1.2.1.3). Catalysed by aldehyde dehydrogenase (NAD+): Slin_1742; 2,5-dioxopentanoate dehydrogenase: Slin_1008.

Reaction sequence 80 (genes listed for only part of it)
1. Sedoheptulose 7-phosphate <=> D-glycero-alpha-D-manno-Heptose 7-phosphate (R09769, EC 5.3.1.28). Catalysed by D-sedoheptulose 7-phosphate isomerase: Slin_2563, Slin_5851, Slin_6781.
2. D-glycero-alpha-D-manno-Heptose 7-phosphate <=> D-glycero-alpha-D-manno-Heptose 1,7-bisphosphate. D-glycero-alpha-D-manno-Heptose 7-phosphate + ATP <=> D-glycero-alpha-D-manno-Heptose 1,7-bisphosphate + ADP (R09770, EC 2.7.1.168). Catalysed by D-glycero-alpha-D-manno-heptose-7-phosphate kinase: Slin_4183.
3. D-glycero-alpha-D-manno-Heptose 1,7-bisphosphate <=> D-glycero-alpha-D-manno-Heptose 1-phosphate. D-glycero-alpha-D-manno-Heptose 1,7-bisphosphate + H2O <=> D-glycero-alpha-D-manno-Heptose 1-phosphate + Orthophosphate (R09771, EC 3.1.3.83). Catalysed by D-glycero-D-manno-heptose 1,7-bisphosphate phosphatase: Slin_3107, Slin_5528.
4. D-glycero-alpha-D-manno-Heptose 1-phosphate <=> GDP-D-glycero-alpha-D-manno-heptose. Reaction R09772. No gene is listed for this step.

Reaction sequence 81 (genes listed for only part of it)
1. Decaprenol phosphate + UDP-N-acetyl-D-glucosamine <=> GlcNAc-pyrophosphoryldecaprenol. UDP-N-acetyl-D-glucosamine + Decaprenol phosphate <=> UMP + GlcNAc-pyrophosphoryldecaprenol (R12075, EC 2.7.8.35). Catalysed by UDP-GlcNAc:undecaprenyl-phosphate/decaprenyl-phosphate GlcNAc-1-phosphate transferase: Slin_2593, Slin_3144, Slin_4067.
2. GlcNAc-pyrophosphoryldecaprenol + dTDP-L-rhamnose <=> Rhamnosyl-N-acetyl-glucosaminyl-decaprenyl diphosphate. Reaction R12077. No gene is listed for this step.
3. Rhamnosyl-N-acetyl-glucosaminyl-decaprenyl diphosphate + UDP-alpha-D-galactofuranose <=> Glycolipid 3. UDP-alpha-D-galactofuranose + Rhamnosyl-N-acetyl-glucosaminyl-decaprenyl diphosphate <=> UDP + Glycolipid 3 (R12078, EC 2.4.1.287). Catalysed by rhamnopyranosyl-N-acetylglucosaminyl-diphospho-decaprenol beta-1,3/1,4-galactofuranosyltransferase: Slin_4361.
4. Glycolipid 3 <=> Glycolipid 4. UDP-alpha-D-galactofuranose + Glycolipid 3 <=> UDP + Glycolipid 4 (R12079, EC 2.4.1.287). Catalysed by rhamnopyranosyl-N-acetylglucosaminyl-diphospho-decaprenol beta-1,3/1,4-galactofuranosyltransferase: Slin_4361.
5. Glycolipid 4 <=> Glycolipid 5. Reaction R12080. No gene is listed for this step.

The pathway described above: Metabolic pathways - Spirosoma linguale
KEGG pathway sli01100
